Path2Models BMID000000140644: Chloroalkane and chloroalkene degradation
Organism: Alcanivorax borkumensis (strain SK2 / ATCC 700651 / DSM 11573)
13 reactions and 20 genes.
The model assigns no subsystems; reactions are grouped by the KEGG pathway of their KEGG reaction, so a group may be only a fragment of its pathway. Arrows are two-way because the pipeline did not curate directions.

1. trans-1,3-Dichloropropene chlorohydrolase (MNXR16045_i), EC 3.8.1.5
   H2O + (E)-1,3-dichloropropene ⇌ H(+) + Cl(-) + 3-chloroprop-2-en-1-ol  (intracellular)
   Genes: ABO_2415

2. trans-3-Chloro-2-propene-1-ol:NAD+ oxidoreductase (MNXR15972_i), EC 1.1.1.1
   H(+) + NADH(2-) + trans-3-Chloroallyl aldehyde ⇌ 3-chloroprop-2-en-1-ol + NAD(+)  (intracellular)
   Genes: ABO_0061 or ABO_0117 or ABO_0817 or ABO_1231 or ABO_1352 or ABO_2483

3. R05351 (MNXR16035_i), EC 1.1.1.-
   H(+) + NADH(2-) + acetyl-CoA(4-) ⇌ CoA + oxirane + NAD(+)  (intracellular)
   Genes: ABO_0067 or ABO_0189 or ABO_0196 or ABO_0663 or ABO_0954 or ABO_1585

4. cis-3-chloro-2-propene-1-ol:NAD+ oxidoreductase (MNXR15973_i), EC 1.1.1.1
   H(+) + NADH(2-) + cis-3-Chloroallyl aldehyde ⇌ cis-3-chloroprop-2-en-1-ol + NAD(+)  (intracellular)
   Genes: ABO_0061 or ABO_0117 or ABO_0817 or ABO_1231 or ABO_1352 or ABO_2483

5. cis-1,3-Dichloropropene chlorohydrolase (MNXR16046_i), EC 3.8.1.5
   H2O + (Z)-1,3-dichloropropene ⇌ H(+) + Cl(-) + cis-3-chloroprop-2-en-1-ol  (intracellular)
   Genes: ABO_2415

6. Chloroacetic acid halidohydrolase (MNXR9912_i), EC 3.8.1.10, 3.8.1.2, 3.8.1.3, 3.8.1.9
   H(+) + glycolate + Cl(-) ⇌ chloroacetate + H2O  (intracellular)
   Genes: ABO_1537 or MetaCyc_GHRI_1576_MONOMER

7. Chloroacetaldehyde:NAD+ oxidoreductase (MNXR16009_i), EC 1.2.1.-, 1.2.1.3
   2 H(+) + NADH(2-) + chloroacetate ⇌ chloroacetaldehyde + H2O + NAD(+)  (intracellular)
   Genes: ABO_0962 or ABO_2709

8. toluene dioxygenase (MNXR61047_i), EC 1.14.12.11
   4 H(+) + 3 Cl(-) + glyoxylate + NAD(+) ⇌ H(+) + NADH(2-) + trichloroethene + H2O + dioxygen  (intracellular)
   Genes: ABO_0203

9. toluene dioxygenase (MNXR61048_i), EC 1.14.12.11
   5 H(+) + 2 formate + 3 Cl(-) + NAD(+) ⇌ H(+) + NADH(2-) + trichloroethene + 2 H2O + dioxygen  (intracellular)
   Genes: ABO_0203

10. 1,2-Dichloroethane halidohydrolase (MNXR9958_i), EC 3.8.1.5
   H2O + 1,2-dichloroethane ⇌ H(+) + 2-chloroethanol + Cl(-)  (intracellular)
   Genes: ABO_2415 or MetaCyc_GHRI_2465_MONOMER

11. R09157 (MNXR18639_i), EC 3.8.1.-
   2 H2O + trichloroacetate ⇌ 4 H(+) + oxalate(2-) + 3 Cl(-)  (intracellular)
   Genes: ABO_1752

12. R05237 (MNXR15975_i), EC 1.2.1.3
   H2O + trans-3-Chloroallyl aldehyde ⇌ 2 H(+) + 3-chloroacrylate  (intracellular)
   Genes: ABO_0962 or ABO_2709

13. R05238 (MNXR59811_i), EC 1.2.1.3
   H2O + cis-3-Chloroallyl aldehyde ⇌ 2 H(+) + cis-3-Chloroacrylic acid  (intracellular)
   Genes: ABO_0962 or ABO_2709